Fructose and mannose metabolism in Streptococcus pneumoniae SPNA45
Subsystem of Path2Models BMID000000142491, a genome-scale metabolic model of Streptococcus pneumoniae SPNA45. It holds 18 reactions and 24 genes.
The model assigns no subsystems; reactions are grouped by the KEGG pathway of their KEGG reaction, so a group may be only a fragment of its pathway. Arrows are two-way because the pipeline did not curate directions.

1. D-fructose-1,6-bisphosphate D-glyceraldehyde-3-phosphate-lyase (glycerone-phosphate-forming), EC 4.1.2.13
   D-fructofuranose 1,6-bisphosphate(4-) <-> D-glyceraldehyde 3-phosphate + glycerone phosphate  (intracellular)
   Genes: SPNA45_01499

2. D-glyceraldehyde-3-phosphate aldose-ketose-isomerase, EC 5.3.1.1
   glycerone phosphate <-> D-glyceraldehyde 3-phosphate  (intracellular)
   Genes: SPNA45_00648

3. D-Fructose 1-phosphate D-glyceraldehyde-3-phosphate-lyase, EC 4.1.2.13
   D-glyceraldehyde + glycerone phosphate <-> D-fructofuranose 1-phosphate(2-)  (intracellular)
   Genes: SPNA45_01499

4. Protein-N(pai)-phosphohistidine:sugar N(pai)-phosphotransferase, EC 2.7.1.69
   2 H(+) + Protein histidine + D-fructofuranose 1-phosphate(2-) <-> beta-D-fructofuranose + Protein N(pi)-phospho-L-histidine  (intracellular)
   Genes: SPNA45_01185

5. Protein-N(pai)-phosphohistidine:sugar N(pai)-phosphotransferase, EC 2.7.1.69
   2 H(+) + Protein histidine + D-sorbitol-6-phosphate <-> D-mannitol + Protein N(pi)-phospho-L-histidine  (intracellular)
   Genes: SPNA45_01655 or SPNA45_01657

6. Protein-N(pai)-phosphohistidine:sugar N(pai)-phosphotransferase, EC 2.7.1.69
   2 H(+) + D-mannopyranose 6-phosphate(2-) + Protein histidine <-> D-mannopyranose + Protein N(pi)-phospho-L-histidine  (intracellular)
   Genes: SPNA45_01754 or SPNA45_01755 or SPNA45_01756 or SPNA45_01965 or SPNA45_01966 or SPNA45_01967 or SPNA45_01968 or SPNA45_02014 or SPNA45_02015 or SPNA45_02016 or SPNA45_02017

7. ATP:D-mannose 6-phosphotransferase, EC 2.7.1.1, 2.7.1.7
   H(+) + D-mannopyranose 6-phosphate(2-) + ADP <-> D-mannopyranose + ATP  (intracellular)
   Genes: SPNA45_01754 or SPNA45_01755 or SPNA45_01756 or SPNA45_01965 or SPNA45_01966 or SPNA45_01967 or SPNA45_01968 or SPNA45_02014 or SPNA45_02015 or SPNA45_02016 or SPNA45_02017

8. ATP:D-fructose 6-phosphotransferase, EC 2.7.1.1, 2.7.1.4
   H(+) + ADP + beta-D-fructofuranose 6-phosphate(2-) <-> beta-D-fructofuranose + ATP  (intracellular)
   Genes: SPNA45_00522

9. ATP:D-fructose 1-phosphotransferase, EC 2.7.1.3
   H(+) + ADP + D-fructofuranose 1-phosphate(2-) <-> beta-D-fructofuranose + ATP  (intracellular)
   Genes: SPNA45_01185

10. ATP:D-fructose-1-phosphate 6-phosphotransferase, EC 2.7.1.56
   H(+) + D-fructofuranose 1,6-bisphosphate(4-) + ADP <-> ATP + D-fructofuranose 1-phosphate(2-)  (intracellular)
   Genes: SPNA45_01184

11. L-Fuculose-1-phosphate lactaldehyde-lyase, EC 4.1.2.17
   (S)-lactaldehyde + glycerone phosphate <-> L-fuculose 1-phosphate(2-)  (intracellular)
   Genes: SPNA45_02019

12. ATP:D-fructose-6-phosphate 1-phosphotransferase, EC 2.7.1.11
   H(+) + D-fructofuranose 1,6-bisphosphate(4-) + ADP <-> ATP + beta-D-fructofuranose 6-phosphate(2-)  (intracellular)
   Genes: SPNA45_01199

13. D-Mannitol-1-phosphate:NAD+ 5-oxidoreductase, EC 1.1.1.140, 1.1.1.17
   H(+) + NADH(2-) + beta-D-fructofuranose 6-phosphate(2-) <-> NAD(+) + D-sorbitol-6-phosphate  (intracellular)
   Genes: SPNA45_01654

14. D-mannose-6-phosphate aldose-ketose-isomerase, EC 5.3.1.8
   beta-D-fructofuranose 6-phosphate(2-) <-> D-mannopyranose 6-phosphate(2-)  (intracellular)
   Genes: SPNA45_01065

15. D-Fructose-1,6-bisphosphate 1-phosphohydrolase, EC 3.1.3.11
   H2O + D-fructofuranose 1,6-bisphosphate(4-) <-> beta-D-fructofuranose 6-phosphate(2-) + phosphate  (intracellular)
   Genes: SPNA45_01199

16. diphosphate:D-fructose-6-phosphate 1-phosphotransferase, EC 2.7.1.90
   H(+) + D-fructofuranose 1,6-bisphosphate(4-) + phosphate <-> diphosphate(3-) + beta-D-fructofuranose 6-phosphate(2-)  (intracellular)
   Genes: SPNA45_01199

17. ATP:L-rhamnulose 1-phosphotransferase, EC 2.7.1.5
   H(+) + L-rhamnulose 1-phosphate(2-) + ADP <-> L-rhamnulose + ATP  (intracellular)
   Genes: SPNA45_02020

18. L-fucose aldose-ketose-isomerase, EC 5.3.1.25, 5.3.1.3
   L-fuculose <-> L-fucose  (intracellular)
   Genes: SPNA45_02011

Genes: SPNA45_01499, SPNA45_00648, SPNA45_01199, SPNA45_01185, SPNA45_01655, SPNA45_01657, SPNA45_01754, SPNA45_01755, SPNA45_01756, SPNA45_01965, SPNA45_01966, SPNA45_01967, SPNA45_01968, SPNA45_02014, SPNA45_02015, SPNA45_02016, SPNA45_02017, SPNA45_00522, SPNA45_01654, SPNA45_01065, SPNA45_01184, SPNA45_02020, SPNA45_02019, SPNA45_02011